One subsystem of SRR9220704.asm1 (Gibbons-Lab/2021_microbiome_course_data), a genome-scale metabolic model of an organism or community that the file does not name: 13 reactions and 17 genes.
The model file names no subsystems; reactions are grouped by the subsystem or pathway that their identifiers have in BiGG, VMH, KEGG or MetaCyc, so a group may be only a fragment of its pathway.

1. L-arginine transport via ABC system, EC 3.6.3.21
   L-Arginine [extracellular space] + ATP [cytosol] + H2O [cytosol] -> ADP [cytosol] + L-Arginine [cytosol] + H+ [cytosol] + Phosphate [cytosol]
   Genes: k141_173_93 or k141_173_94 or k141_202_176 or k141_203_73 or (k141_203_72 and k141_203_73) or (k141_173_94 and k141_203_71 and k141_203_73)
   Rhea 29879, 29880; MetaNetX MNXR95952

2. L-asparagine transport via ABC system
   L-Asparagine [extracellular space] + ATP [cytosol] + H2O [cytosol] -> ADP [cytosol] + L-Asparagine [cytosol] + H+ [cytosol] + Phosphate [cytosol]
   Genes: k141_173_93 or k141_173_94 or k141_202_176 or k141_203_73
   MetaNetX MNXR96065

3. Glycine transport via ABC system
   ATP [cytosol] + Glycine [extracellular space] + H2O [cytosol] -> ADP [cytosol] + Glycine [cytosol] + H+ [cytosol] + Phosphate [cytosol]
   Genes: k141_173_93 or k141_173_94 or k141_202_176 or k141_203_73
   MetaNetX MNXR100367

4. L-lysine transport via ABC system, EC 3.6.3.21
   ATP [cytosol] + H2O [cytosol] + L-Lysine [extracellular space] -> ADP [cytosol] + H+ [cytosol] + L-Lysine [cytosol] + Phosphate [cytosol]
   Genes: k141_173_93 or k141_173_94 or k141_202_176 or k141_203_73
   Rhea 29887, 29888; MetaNetX MNXR101265

5. NAabc
   ATP [cytosol] + H2O [cytosol] + Sodium [extracellular space] -> ADP [cytosol] + H+ [cytosol] + Sodium [cytosol] + Phosphate [cytosol]
   Genes: k141_203_87

6. NO3abc
   ATP [cytosol] + H2O [cytosol] + Nitrate [extracellular space] -> ADP [cytosol] + H+ [cytosol] + Nitrate [cytosol] + Phosphate [cytosol]
   Genes: k141_202_176 or k141_266_21

7. PHEabc
   ATP [cytosol] + H2O [cytosol] + L-Phenylalanine [extracellular space] -> ADP [cytosol] + H+ [cytosol] + L-Phenylalanine [cytosol] + Phosphate [cytosol]
   Genes: k141_173_93 or k141_173_94 or k141_202_176 or k141_203_73

8. PPATabc
   ATP [cytosol] + H2O [cytosol] + Phosphonate [extracellular space] -> ADP [cytosol] + H+ [cytosol] + Phosphate [cytosol] + Phosphonate [cytosol]
   Genes: k141_46_103 or k141_46_104

9. Raffinose transport via ABC system (import)
   ATP [cytosol] + H2O [cytosol] + Raffinose [extracellular space] -> ADP [cytosol] + H+ [cytosol] + Phosphate [cytosol] + Raffinose [cytosol]
   Genes: k141_206_10 and k141_206_8 and k141_206_9
   MetaNetX MNXR103417

10. L-serine transport via ABC system
   ATP [cytosol] + H2O [cytosol] + L-Serine [extracellular space] -> ADP [cytosol] + H+ [cytosol] + Phosphate [cytosol] + L-Serine [cytosol]
   Genes: k141_173_93 or k141_173_94 or k141_202_176 or k141_203_73
   MetaNetX MNXR104351

11. L-threonine transport via ABC system
   ATP [cytosol] + H2O [cytosol] + L-Threonine [extracellular space] -> ADP [cytosol] + H+ [cytosol] + Phosphate [cytosol] + L-Threonine [cytosol]
   Genes: k141_173_93 or k141_173_94 or k141_202_176 or k141_203_73 or (k141_180_113 and k141_180_114 and k141_180_115 and k141_180_116)
   MetaNetX MNXR104849

12. TRPabc
   ATP [cytosol] + H2O [cytosol] + L-Tryptophan [extracellular space] -> ADP [cytosol] + H+ [cytosol] + Phosphate [cytosol] + L-Tryptophan [cytosol]
   Genes: k141_173_93 or k141_173_94 or k141_202_176 or k141_203_73

13. TYRabc
   ATP [cytosol] + H2O [cytosol] + L-Tyrosine [extracellular space] -> ADP [cytosol] + H+ [cytosol] + Phosphate [cytosol] + L-Tyrosine [cytosol]
   Genes: k141_173_93 or k141_173_94 or k141_202_176 or k141_203_73

Genes: k141_173_93, k141_173_94, k141_202_176, k141_203_73, k141_203_72, k141_203_71, k141_203_87, k141_266_21, k141_46_103, k141_46_104, k141_206_10, k141_206_8, k141_206_9, k141_180_113, k141_180_114, k141_180_115, k141_180_116

Subsystem: ATP-driven transport